input (galaxyproject/tools-iuc): incomplete reductive TCA cycle
Organism: an organism or community that the file does not name
7 reactions and 5 genes.
The model file names no subsystems; reactions are grouped by the subsystem or pathway that their identifiers have in BiGG, VMH, KEGG or MetaCyc, so a group may be only a fragment of its pathway.

1. fumarate reductase (rxn08527_c0), EC 1.3.5.1
   Fumarate + Menaquinol 8 → Succinate + Menaquinone 8  (cytosol)
   Genes: (sp_P00363_FRDA_ECOLI or sp_P0AC41_SDHA_ECOLI or sp_P0AC47_FRDB_ECOLI) and sp_P0A8Q0_FRDC_ECOLI and sp_P0A8Q3_FRDD_ECOLI

2. fumarate reductase complex (i.e. FRD, involved in anaerobic respiration, repressed in aerobic respiration) (rxn09272_c0), EC 1.3.5.1
   Succinate + Ubiquinone-8 → Fumarate + Ubiquinol-8  (cytosol)
   Genes: (sp_P00363_FRDA_ECOLI or sp_P0AC41_SDHA_ECOLI or sp_P0AC47_FRDB_ECOLI) and sp_P0A8Q0_FRDC_ECOLI and sp_P0A8Q3_FRDD_ECOLI

3. fumarate reductase (rxn08528_c0), EC 1.3.5.1
   Fumarate + 2-Demethylmenaquinol 8 → Succinate + 2-Demethylmenaquinone 8  (cytosol)
   Genes: (sp_P00363_FRDA_ECOLI or sp_P0AC41_SDHA_ECOLI or sp_P0AC47_FRDB_ECOLI) and sp_P0A8Q0_FRDC_ECOLI and sp_P0A8Q3_FRDD_ECOLI

4. Succinic dehydrogenase (rxn09417_c0), EC 1.3.5.1
   Succinate + Ubiquinone-6 → Fumarate + Ubiquinol-6  (cytosol)
   Genes: (sp_P00363_FRDA_ECOLI or sp_P0AC41_SDHA_ECOLI or sp_P0AC47_FRDB_ECOLI) and sp_P0A8Q0_FRDC_ECOLI and sp_P0A8Q3_FRDD_ECOLI

5. fumarate reductase (rxn10619_c0), EC 1.3.5.1
   Fumarate + Menaquinol6 → Succinate + Menaquinone6  (cytosol)
   Genes: (sp_P00363_FRDA_ECOLI or sp_P0AC41_SDHA_ECOLI or sp_P0AC47_FRDB_ECOLI) and sp_P0A8Q0_FRDC_ECOLI and sp_P0A8Q3_FRDD_ECOLI

6. succinate dehydrogenase (menaquinol 7:0 proton) (rxn13706_c0), EC 1.3.5.1
   Fumarate [cytosol] + mql7 [extracellular space] ⇌ Succinate [cytosol] + Menaquinone 7 [extracellular space]
   Genes: (sp_P00363_FRDA_ECOLI or sp_P0AC41_SDHA_ECOLI or sp_P0AC47_FRDB_ECOLI) and sp_P0A8Q0_FRDC_ECOLI and sp_P0A8Q3_FRDD_ECOLI

7. succinate dehydrogenase (methylmenaquinol 7: 0proton) (rxn13707_c0), EC 1.3.5.1
   Fumarate [cytosol] + methymenaquinol 7 [extracellular space] → Succinate [cytosol] + methylmenaquinone 7 [extracellular space]
   Genes: (sp_P00363_FRDA_ECOLI or sp_P0AC41_SDHA_ECOLI or sp_P0AC47_FRDB_ECOLI) and sp_P0A8Q0_FRDC_ECOLI and sp_P0A8Q3_FRDD_ECOLI

Genes: sp_P00363_FRDA_ECOLI, sp_P0AC41_SDHA_ECOLI, sp_P0AC47_FRDB_ECOLI, sp_P0A8Q0_FRDC_ECOLI, sp_P0A8Q3_FRDD_ECOLI